One subsystem of iCTH665 (maranasgroup/iCTH669), a genome-scale metabolic model of an organism or community that the file does not name: 13 reactions and 18 genes.
The model file names no subsystems; reactions are grouped by the subsystem or pathway that their identifiers have in BiGG, VMH, KEGG or MetaCyc, so a group may be only a fragment of its pathway.

- 2 Oxoglutarate c + L Phenylalanine c <-> L Glutamate c + Phenylpyruvate_c in the cytosol. Phenylalanine transaminase (EC 2.6.1.1, 2.6.1.5, 2.6.1.9, 2.6.1.57), encoded by GenBank_aminotransferase_class_I_and_II_Clo1313_1467 or GenBank_aminotransferase_class_I_and_II_Clo1313_1657 or GenBank_histidinol__phosphate_aminotransferase_Clo1313_0424 or GenBank_histidinol__phosphate_aminotransferase_Clo1313_1619.
- 2 Oxoglutarate c + L Tyrosine c <-> p hydroxyphenylpyruvate c + L Glutamate c in the cytosol. Tyrosine transaminase (EC 2.6.1.1, 2.6.1.5, 2.6.1.9, 2.6.1.57), encoded by GenBank_aminotransferase_class_I_and_II_Clo1313_1467 or GenBank_aminotransferase_class_I_and_II_Clo1313_1657 or GenBank_histidinol__phosphate_aminotransferase_Clo1313_0424 or GenBank_histidinol__phosphate_aminotransferase_Clo1313_1619.
- Chorismate_c + L Glutamine c -> Anthranilate_c + L Glutamate c + H plus c + Pyruvate_c in the cytosol. Anthranilate synthase (EC 4.1.3.27), encoded by GenBank_glutamine_amidotransferase_of_anthranilate_synthase_Clo1313_1345.
- Anthranilate_c + 5-Phospho-alpha-D-ribose 1-diphosphate -> H plus c + PPi_c + N 5 phosphoribosyl anthranilate c in the cytosol. Anthranilate phosphoribosyltransferase (EC 2.4.2.18), encoded by GenBank_anthranilate_phosphoribosyltransferase_Clo1313_1346.
- H plus c + Prephenate_c -> CO2_c + H2O_c + Phenylpyruvate_c in the cytosol. Prephenate dehydratase (EC 4.2.1.51, 4.2.1.91), encoded by GenBank_Prephenate_dehydratase_Clo1313_2933.
- 5 Dehydroquinate c + H plus c + NADH_c -> NAD_c + Quinate_c in the cytosol. Quinate dehydrogenase (EC 1.1.1.24, 1.1.1.282), encoded by GenBank_shikimate_5__dehydrogenase_Clo1313_1366.
- NAD_c + Prephenate_c -> p hydroxyphenylpyruvate c + CO2_c + NADH_c in the cytosol. Prephenate dehydrogenase (EC 1.3.1.12), encoded by GenBank_Prephenate_dehydrogenase_Clo1313_2469.
- 1 2 carboxyphenylamino 1 deoxyribulose 5 phosphate c + H plus c -> Indoleglycerol phosphate c + CO2_c + H2O_c in the cytosol. Indole-3-glycerol-phosphate synthase (EC 4.1.1.48), encoded by GenBank_Indole__3__glycerol__phosphate_synthase_Clo1313_1347.
- Indoleglycerol phosphate c -> Glyceraldehyde3 phosphate c + indol_c in the cytosol. Tryptophan synthase (indoleglycerol phosphate) (EC 4.1.2.8, 4.2.1.20), encoded by GenBank_tryptophan_synthase,_beta_subunit_Clo1313_0836 or GenBank_tryptophan_synthase,_alpha_subunit_Clo1313_0837 or GenBank_pyridoxal__phosphate_dependent_TrpB__like_enzyme_Clo1313_1046.
- indol_c + L Serine c -> H2O_c + L Tryptophan c in the cytosol. Tryptophan synthase (indole) (EC 4.2.1.20), encoded by GenBank_tryptophan_synthase,_beta_subunit_Clo1313_0836 or GenBank_tryptophan_synthase,_alpha_subunit_Clo1313_0837 or GenBank_pyridoxal__phosphate_dependent_TrpB__like_enzyme_Clo1313_1046.
- Chorismate_c -> Prephenate_c in the cytosol. Chorismate mutase (EC 5.4.99.5), encoded by GenBank_amino_acid__binding_ACT_domain_protein_Clo1313_0871 or GenBank_chorismate_mutase_Clo1313_1513.
- DAHP_c -> 5 Dehydroquinate c + Phosphate_c in the cytosol. 3-dehydroquinate synthase (EC 4.2.3.4), encoded by GenBank_3__dehydroquinate_synthase_Clo1313_1435.
- Phosphoenolpyruvate_c + 3 phosphoshikimate c -> 5 O 1 Carboxyvinyl 3 phosphoshikimate c + Phosphate_c in the cytosol. 3-phosphoshikimate 1-carboxyvinyltransferase (EC 2.5.1.19), encoded by GenBank_3__phosphoshikimate_1__carboxyvinyltransferase_Clo1313_0636 or GenBank_3__phosphoshikimate_1__carboxyvinyltransferase_Clo1313_2470.

Genes: GenBank_tryptophan_synthase,_beta_subunit_Clo1313_0836, GenBank_tryptophan_synthase,_alpha_subunit_Clo1313_0837, GenBank_pyridoxal__phosphate_dependent_TrpB__like_enzyme_Clo1313_1046, GenBank_aminotransferase_class_I_and_II_Clo1313_1467, GenBank_aminotransferase_class_I_and_II_Clo1313_1657, GenBank_histidinol__phosphate_aminotransferase_Clo1313_0424, GenBank_histidinol__phosphate_aminotransferase_Clo1313_1619, GenBank_glutamine_amidotransferase_of_anthranilate_synthase_Clo1313_1345, GenBank_anthranilate_phosphoribosyltransferase_Clo1313_1346, GenBank_Prephenate_dehydratase_Clo1313_2933, GenBank_amino_acid__binding_ACT_domain_protein_Clo1313_0871, GenBank_chorismate_mutase_Clo1313_1513, GenBank_Prephenate_dehydrogenase_Clo1313_2469, GenBank_shikimate_5__dehydrogenase_Clo1313_1366, GenBank_3__dehydroquinate_synthase_Clo1313_1435, GenBank_3__phosphoshikimate_1__carboxyvinyltransferase_Clo1313_0636, GenBank_3__phosphoshikimate_1__carboxyvinyltransferase_Clo1313_2470, GenBank_Indole__3__glycerol__phosphate_synthase_Clo1313_1347

Subsystem: Tyrosine, Tryptophan, and Phenylalanine Metabolism